888746.3 (emmamglass/ProbioticsAndWomensHealth): Peptidoglycan biosynthesis
Organism: Streptococcus peroris ATCC 700780
7 reactions and 7 genes.
The model file names no subsystems; reactions are grouped by the subsystem or pathway that their identifiers have in BiGG, VMH, KEGG or MetaCyc, so a group may be only a fragment of its pathway.
Identifiers like snp:SPAP_0493 are KEGG genes, often of other species, which seem to stand in for this genome's matching genes.

- Bactoprenyl diphosphate + H2O => Phosphate + 2 H+ + Undecaprenylphosphate in the cytosol. Undecaprenyl-diphosphate phosphohydrolase (EC 3.6.1.27), encoded by snp:SPAP_0493 or strn:SNAG_1617.
- Undecaprenylphosphate + UDPMurAc(oyl-L-Ala-D-gamma-Glu-L-Lys-D-Ala-D-Ala) <=> MurAc(oyl-L-Ala-D-gamma-Glu-L-Lys-D-Ala-D-Ala)-diphospho- undecaprenol + UMP in the cytosol. Udpmurac(Oyl-L-Ala-D-Gamma-Glu-L-Lys-D-Ala-D-Ala):Undecaprenyl-Phosphate Phospho-N-Acetylmuramoyl-Pentapeptide-Transferase (EC 2.7.8.13), encoded by sor:SOR_0342.
- UDP-N-acetylmuramoyl-L-alanyl-D-glutamyl-6-carboxy-L-lysyl-D-alanyl- D-alanine + Undecaprenylphosphate <=> Undecaprenyl-diphospho-N-acetylmuramoyl-L-alanyl-D-glutamyl-meso-2-6-diaminopimeloyl-D-alanyl-D-alanine + UMP in the cytosol. Udp-N-Acetylmuramoyl-L-Alanyl-Gamma-D-Glutamyl-Meso-2,6-Diaminopimeloyl-D-Alanyl-D-Alanine:Undecaprenyl-Phosphate Phospho-N-Acetylmuramoyl-Pentapeptide-Transferase (EC 2.7.8.13), encoded by sor:SOR_0342.
- UDP-N-acetylglucosamine + Undecaprenyl-diphospho-N-acetylmuramoyl-L-alanyl-D-glutamyl-meso-2-6-diaminopimeloyl-D-alanyl-D-alanine <=> Undecaprenyl-diphospho-N-acetylmuramoyl--N-acetylglucosamine-L-ala-D-glu-meso-2-6-diaminopimeloyl-D-ala-D-ala + UDP in the cytosol. Udp-N-Acetyl-D-Glucosamine:Undecaprenyl-Diphospho-N-Acetylmuramoyl-L-Alanyl-Gamma-D-Glutamyl-Meso-2,6-Diaminopimeloyl-D-Alanyl-D-Alanine 4-Beta-N-Acetylglucosaminlytransferase (EC 2.4.1.227), encoded by sgw:D7D53_01785.
- UDP-N-acetylglucosamine + MurAc(oyl-L-Ala-D-gamma-Glu-L-Lys-D-Ala-D-Ala)-diphospho- undecaprenol <=> Undecaprenyl-diphospho-N-acetylmuramoyl-(N-acetylglucosamine)-L-alanyl-gamma-D-glutamyl-L-lysyl-D-alanyl-D-alanine + UDP in the cytosol. Udp-N-Acetyl-D-Glucosamine:N-Acetyl-Alpha-D-Muramyl(Oyl-L-Ala-Gamma-D-Glu-L-Lys-D-Ala-D-Ala)-Diphosphoundecaprenol 4-Beta-N-Acetylglucosaminlytransferase (EC 2.4.1.227), encoded by sgw:D7D53_01785.
- L-Lysine + UDP-N-acetylmuramoyl-L-alanyl-D-glutamate + ATP => UDP-N-acetylmuramoyl-L-alanyl-D-glutamyl-L-lysine + ADP + Phosphate + H+ in the cytosol. Udp-N-Acetylmuramoyl-L-Alanyl-D-Glutamate:L-Lysine Gamma-Ligase (Adp-Forming) (EC 6.3.2.7), encoded by stv:V470_02995.
- UDP-N-acetylmuramoyl-L-alanyl-D-glutamyl-L-lysine + ATP + Ala-Ala <=> UDP-N-acetylmuramoyl-L-alanyl-D-glutamyl-L-lysyl-D-alanyl-D-alanine + ADP + Phosphate + H+ in the cytosol. Udp-N-Acetylmuramoyl-L-Alanyl-D-Glutamyl-L-Lysine:Alanyl-D-Alanine Ligase (Adp-Forming) (EC 6.3.2.10), encoded by stv:V470_02590 or slac:SKTS_14590.